693988.0 (lanl/friendlyNets): Purine metabolism
Organism: Bilophila sp. 4_1_30
61 reactions and 59 genes.
The model file names no subsystems; reactions are grouped by the subsystem or pathway that their identifiers have in BiGG, VMH, KEGG or MetaCyc, so a group may be only a fragment of its pathway.

1. XTP pyrophosphohydrolase, EC 3.6.1.-, 3.6.1.19, 3.6.1.66
   XTP + H2O => XMP + PPi + 2 H+  (cytosol)
   Genes: EGW45842.1

2. Xanthosine-5'-phosphate:L-glutamine amido-ligase (AMP-forming), EC 6.3.5.2
   H2O + ATP + L-Glutamine + XMP => PPi + AMP + L-Glutamate + 3 H+ + GMP  (cytosol)
   Genes: EGW46014.1 or EGW46014.1

3. Guanosine 5'-monophosphate phosphohydrolase, EC 3.1.3.5
   GMP + H2O => Guanosine + Phosphate  (cytosol)
   Genes: EGW45318.1 or EGW45347.1 or EGW43857.1 or EGW43856.1 or EGW45323.1

4. Guanosine ribohydrolase, EC 3.2.2.1, 3.2.2.8
   H2O + Guanosine <=> D-Ribose + Guanine  (cytosol)
   Genes: EGW42460.1

5. Xanthosine ribohydrolase, EC 3.2.2.1, 3.2.2.8
   Xanthosine + H2O <=> D-Ribose + XAN  (cytosol)
   Genes: EGW42460.1

6. Inosine ribohydrolase, EC 3.2.2.1, 3.2.2.2, 3.2.2.8
   H2O + Inosine <=> D-Ribose + HYXN  (cytosol)
   Genes: EGW42460.1

7. IMP:diphosphate phospho-D-ribosyltransferase, EC 2.4.2.8
   PRPP + HYXN => IMP + PPi + H+  (cytosol)
   Genes: EGW45216.1

8. IMP:L-aspartate ligase (GDP-forming), EC 6.3.4.4
   GTP + L-Aspartate + IMP => Phosphate + GDP + 2 H+ + Adenylosuccinate  (cytosol)
   Genes: EGW44834.1

9. N6-(1,2-dicarboxyethyl)AMP AMP-lyase (fumarate-forming), EC 4.3.2.2
   Adenylosuccinate <=> AMP + Fumarate  (cytosol)
   Genes: EGW45006.1 or EGW45006.1

10. 1-(5'-Phosphoribosyl)-5-amino-4-(N-succinocarboxamide)-imidazole AMP-lyase, EC 4.3.2.2
   SAICAR <=> H+ + Fumarate + AICAR  (cytosol)
   Genes: EGW45006.1

11. 10-Formyltetrahydrofolate:5'-phosphoribosyl-5-amino-4-imidazolecarboxamide formyltransferase, EC 2.1.2.3
   10-Formyltetrahydrofolate + AICAR <=> Tetrahydrofolate + FAICAR  (cytosol)
   Genes: EGW44832.1

12. 10-Formyltetrahydrofolate:5'-phosphoribosylglycinamide formyltransferase, EC 2.1.2.2
   10-Formyltetrahydrofolate + GAR <=> H+ + Tetrahydrofolate + N-Formyl-GAR  (cytosol)
   Genes: EGW42335.1

13. 5'-Phosphoribosylformylglycinamide:L-glutamine amido-ligase (ADP-forming), EC 6.3.5.3
   H2O + ATP + L-Glutamine + N-Formyl-GAR => ADP + Phosphate + L-Glutamate + H+ + 5'-Phosphoribosylformylglycinamidine  (cytosol)
   Genes: EGW43338.1 and EGW42887.1 and EGW43338.1

14. 2-(Formamido)-N1-(5-phosphoribosyl)acetamidine cyclo-ligase (ADP-forming), EC 6.3.3.1
   5'-Phosphoribosylformylglycinamidine + ATP => AIR + ADP + Phosphate + H+  (cytosol)
   Genes: EGW43127.1

15. IMP 1,2-hydrolase (decyclizing), EC 2.1.2.3, 3.5.4.10
   H2O + IMP <=> FAICAR  (cytosol)
   Genes: EGW44982.1

16. Inosine 5'-monophosphate phosphohydrolase, EC 3.1.3.5, 3.1.3.99
   H2O + IMP => Inosine + Phosphate  (cytosol)
   Genes: EGW45318.1 or EGW45347.1 or EGW45323.1 or EGW43857.1 or EGW43856.1

17. IMP:NAD+ oxidoreductase, EC 1.1.1.205
   H2O + NAD + IMP <=> NADH + H+ + XMP  (cytosol)
   Genes: EGW46015.1

18. Xanthosine 5'-phosphate phosphohydrolase, EC 3.1.3.5
   H2O + XMP => Phosphate + Xanthosine  (cytosol)
   Genes: EGW45318.1 or EGW45347.1 or EGW43857.1 or EGW43856.1 or EGW45323.1

19. hypoxanthine:NAD+ oxidoreductase, EC 1.17.1.4
   H2O + NAD + HYXN <=> XAN + NADH + H+  (cytosol)
   Genes: EGW42648.1 or EGW42125.1 or EGW46099.1 or EGW42647.1 or EGW46104.1 or EGW45050.1 or EGW45050.1 or EGW42645.1 or EGW46106.1 or EGW46105.1

20. xanthine:NAD+ oxidoreductase, EC 1.1.1.204, 1.17.1.4
   H2O + NAD + XAN => Urate + NADH + H+  (cytosol)
   Genes: (EGW42648.1 or EGW42125.1 or EGW46099.1 or EGW42647.1 or EGW46104.1 or EGW45050.1) and (EGW45050.1 or EGW42645.1 or EGW46106.1) and EGW46105.1

21. XMP:pyrophosphate phosphoribosyltransferase, EC 2.4.2.22, 2.4.2.8
   PRPP + XAN => PPi + H+ + XMP  (cytosol)
   Genes: EGW45734.1

22. GMP:diphosphate 5-phospho-alpha-D-ribosyltransferase, EC 2.4.2.22, 2.4.2.7, 2.4.2.8
   Guanine + PRPP => PPi + H+ + GMP  (cytosol)
   Genes: EGW45216.1 or EGW45734.1

23. ATP:GMP phosphotransferase, EC 2.7.4.8
   ATP + H+ + GMP <=> ADP + GDP  (cytosol)
   Genes: EGW46112.1

24. Adenosine 3',5'-phosphate 5'-nucleotidohydrolase, EC 3.1.4.17, 3.1.4.53
   cAMP + H2O <=> AMP + H+  (cytosol)
   Genes: EGW44273.1

25. guanosine-3',5'-bis(diphosphate) 3'-diphosphohydrolase, EC 3.1.7.2
   Guanosine 3',5'-bis(diphosphate) + H2O => GDP + PPi  (cytosol)
   Genes: EGW43306.1

26. ATP:AMP phosphotransferase, EC 2.7.4.3
   ATP + AMP + H+ <=> 2 ADP  (cytosol)
   Genes: EGW43121.1

27. Adenine aminohydrolase, EC 3.5.4.2
   Adenine + H2O + H+ => NH3 + HYXN  (cytosol)
   Genes: EGW43178.1

28. 2'-Deoxyguanosine 5'-triphosphate:oxydized-thioredoxin 2'-oxidoreductase, EC 1.17.4.2
   GTP + trdrd => H2O + dGTP + trdox  (cytosol)
   Genes: EGW43348.1 or EGW45664.1 or EGW44557.1 or EGW44558.1 or EGW44556.1

29. dGTP:pyruvate 2-O-phosphotransferase, EC 2.7.1.40
   dGTP + Pyruvate <=> dGDP + Phosphoenolpyruvate + H+  (cytosol)
   Genes: EGW45066.1

30. dATP:pyruvate 2-O-phosphotransferase, EC 2.7.1.40
   Pyruvate + dATP <=> Phosphoenolpyruvate + H+ + dADP  (cytosol)
   Genes: EGW45066.1

31. ATP:dAMP phosphotransferase, EC 2.7.4.11, 2.7.4.3
   dAMP + ATP + H+ <=> ADP + dADP  (cytosol)
   Genes: EGW43121.1

32. ATP:dADP phosphotransferase, EC 2.7.4.6
   ATP + dADP <=> ADP + dATP  (cytosol)
   Genes: EGW42708.1

33. ATP:(d)GMP phosphotransferase, EC 2.7.4.12, 2.7.4.8
   ATP + H+ + dGMP <=> ADP + dGDP  (cytosol)
   Genes: EGW46112.1

34. ATP:dGDP phosphotransferase, EC 2.7.4.6
   ATP + dGDP <=> ADP + dGTP  (cytosol)
   Genes: EGW42708.1

35. 2'-Deoxyguanosine 5'-triphosphate diphosphohydrolase, EC 3.6.1.-, 3.6.1.19
   H2O + dGTP => PPi + 2 H+ + dGMP  (cytosol)
   Genes: EGW45756.1

36. 2'-Deoxyguanosine 5'-monophosphate phosphohydrolase, EC 3.1.3.5
   dGMP + H2O => Deoxyguanosine + Phosphate  (cytosol)
   Genes: EGW45318.1 or EGW45347.1 or EGW45323.1 or EGW43857.1 or EGW43856.1

37. (S)-Ureidoglycolate:NADP+ oxidoreductase, EC 1.1.1.154
   Ureidoglycolate + NADP <=> Oxalurate + NADPH + H+  (cytosol)
   Genes: EGW44383.1

38. (S)-Ureidoglycolate:NAD+ oxidoreductase, EC 1.1.1.154, 1.1.1.350
   NAD + Ureidoglycolate <=> NADH + H+ + Oxalurate  (cytosol)
   Genes: EGW44383.1

39. 5-phosphoribosylamine:diphosphate phospho-alpha-D-ribosyltransferase (glutamate-amidating), EC 2.4.2.14
   H2O + L-Glutamine + PRPP => 5-Phosphoribosylamine + PPi + L-Glutamate + H+  (cytosol)
   Genes: EGW42229.1

40. 5-Phospho-D-ribosylamine:glycine ligase (ADP-forming), EC 6.3.4.13
   ATP + Glycine + 5-Phosphoribosylamine => ADP + Phosphate + H+ + GAR  (cytosol)
   Genes: EGW45593.1

41. ATP:GDP phosphotransferase, EC 2.7.4.6
   ATP + GDP <=> ADP + GTP  (cytosol)
   Genes: EGW42708.1

42. Adenosine 5'-monophosphate phosphohydrolase, EC 3.1.3.5
   H2O + AMP => Adenosine + Phosphate  (cytosol)
   Genes: EGW45318.1 or EGW45347.1 or EGW45323.1

43. ATP:adenosine 5'-phosphotransferase, EC 2.7.1.20, 2.7.1.74
   ATP + Adenosine => ADP + AMP + H+  (cytosol)

44. 5-carboxyamino-1-(5-phospho-D-ribosyl)imidazole carboxymutase, EC 5.4.99.18
   5-phosphoribosyl-5-carboxyaminoimidazole <=> 5'-Phosphoribosyl-4-carboxy-5-aminoimidazole  (cytosol)
   Genes: EGW45592.1

45. 1-(5-Phosphoribosyl)-5-amino-4-carboxyimidazole:L-aspartate ligase (ADP-forming), EC 6.3.2.6
   5'-Phosphoribosyl-4-carboxy-5-aminoimidazole + ATP + L-Aspartate => SAICAR + ADP + Phosphate + H+  (cytosol)
   Genes: EGW43738.1

46. ATP:IDP phosphotransferase, EC 2.7.4.6
   IDP + ATP <=> ADP + ITP  (cytosol)
   Genes: EGW42708.1

47. Inosine 5'-triphosphate pyrophosphohydrolase, EC 3.6.1.-, 3.6.1.19, 3.6.1.8
   ITP + H2O => PPi + 2 H+ + IMP  (cytosol)
   Genes: EGW45842.1

48. ADPribose ribophosphohydrolase, EC 3.6.1.-, 3.6.1.13, 3.6.1.21
   ADPribose + H2O => AMP + 2 H+ + ribose-5-phosphate  (cytosol)
   Genes: EGW45302.1

49. GTP:pyruvate 2-O-phosphotransferase, EC 2.7.1.40
   Pyruvate + GTP => GDP + Phosphoenolpyruvate + H+  (cytosol)
   Genes: EGW45066.1

50. ATP:GTP 3'-diphosphotransferase, EC 2.7.6.5
   ATP + GTP => Guanosine 5'-triphosphate,3'-diphosphate + AMP + 2 H+  (cytosol)
   Genes: EGW43306.1

51. Urea amidohydrolase, EC 3.5.1.5
   H2O + 2 H+ + Urea => CO2 + 2 NH3  (cytosol)
   Genes: (EGW43619.1 and EGW43620.1 and EGW43621.1) or (EGW43616.1 and EGW43615.1 and EGW43617.1 and EGW43618.1)

52. 2'-Deoxyadenosine 5'-monophosphate phosphohydrolase, EC 3.1.3.5
   H2O + dAMP => Deoxyadenosine + Phosphate  (cytosol)
   Genes: EGW45318.1 or EGW45347.1 or EGW43857.1 or EGW43856.1 or EGW45323.1

53. GTP diphosphohydrolase (diphosphate-forming), EC 3.6.1.19, 3.6.1.8
   H2O + GTP => PPi + 2 H+ + GMP  (cytosol)
   Genes: EGW45756.1

54. 2'-Deoxyguanosine 5'-diphosphate:oxidized-thioredoxin 2'-oxidoreductase, EC 1.17.4.1
   GDP + trdrd => H2O + dGDP + trdox  (cytosol)
   Genes: EGW42749.1 or EGW43584.1

55. ATP:carbamate phosphotransferase, EC 2.7.2.2
   ATP + CO2 + NH3 <=> ADP + 2 H+ + Carbamoylphosphate  (cytosol)
   Genes: EGW42623.1

56. ATP diphosphohydrolase (diphosphate-forming), EC 3.6.1.8
   H2O + ATP => PPi + AMP + 2 H+  (cytosol)
   Genes: EGW45756.1

57. ATP:dIDP phosphotransferase, EC 2.7.4.6
   dIDP + ATP <=> ADP + dITP  (cytosol)
   Genes: EGW42708.1

58. 2'-Deoxyinosine-5'-triphosphate pyrophosphohydrolase, EC 3.6.1.-, 3.6.1.19
   dITP + H2O => dIMP + PPi + 2 H+  (cytosol)
   Genes: EGW45842.1

59. 2'-Deoxyadenosine 5'-triphosphate:oxydized-thioredoxin 2'-oxidoreductase, EC 1.17.4.2
   ATP + trdrd => H2O + dATP + trdox  (cytosol)
   Genes: EGW43348.1 or EGW45664.1 or EGW44557.1 or EGW44558.1 or EGW44556.1

60. (S)(+)-Allantoin amidohydrolase, EC 3.5.2.5
   (S)-(+)-allantoin + H2O => H+ + Allantoate  (cytosol)
   Genes: EGW42622.1 or EGW42628.1

61. rxn04457
   5-Hydroxy-2-oxo-4-ureido-2,5-dihydro-1H-imidazole-5-carboxylate => (R)-Allantoin + CO2  (cytosol)

Genes: EGW45216.1, EGW45006.1, EGW42648.1, EGW42125.1, EGW46099.1, EGW42647.1, EGW46104.1, EGW45050.1, EGW42645.1, EGW46106.1, EGW46105.1, EGW45842.1, EGW44273.1, EGW43306.1, EGW43121.1, EGW43178.1, EGW45318.1, EGW45347.1, EGW43857.1, EGW43856.1, EGW45323.1, EGW45066.1, EGW46014.1, EGW43348.1, EGW45664.1, EGW44557.1, EGW44558.1, EGW44556.1, EGW44383.1, EGW42460.1, EGW42229.1, EGW42708.1, EGW44834.1, EGW46112.1, EGW45734.1, EGW43738.1, EGW44982.1, EGW45592.1, EGW45302.1, EGW45593.1, EGW43619.1, EGW43620.1, EGW43621.1, EGW43616.1, EGW43615.1, EGW43617.1, EGW43618.1, EGW43127.1, EGW44832.1, EGW46015.1, EGW45756.1, EGW43338.1, EGW42887.1, EGW42749.1, EGW43584.1, EGW42623.1, EGW42335.1, EGW42622.1, EGW42628.1